Reactions with no subsystem in an organism or community that the file does not name (part 1 of 3)
Subsystem of Bacteroides_12 (cgj-tang/MAMBO_MCMC_run), a genome-scale metabolic model of an organism or community that the file does not name. It holds 295 reactions and 262 genes.

- H2O + H+ + met-L-ala-L <=> L-Alanine + L-Methionine in the cytosol_0. aminopeptidase, encoded by ((kb|g.244851.CDS.3593) or (kb|g.244851.CDS.548)) or ((kb|g.244851.CDS.1825) or (kb|g.244851.CDS.2492)) or (kb|g.244851.CDS.1827) or (kb|g.244851.CDS.462) or (kb|g.244851.CDS.462).
- H2O + ala-L-Thr-L <=> L-Alanine + L-Threonine in the cytosol_0. aminopeptidase, encoded by ((kb|g.244851.CDS.1825) or (kb|g.244851.CDS.2492)) or (kb|g.244851.CDS.462) or (kb|g.244851.CDS.1827) or (kb|g.244851.CDS.462) or ((kb|g.244851.CDS.3593) or (kb|g.244851.CDS.548)).
- ATP + L-Tyrosine + L-Cysteine + 1-deoxy-D-xylulose5-phosphate <=> H2O + CO2 + PPi + AMP + L-Alanine + 4-Methyl-5--2-phosphoethyl-thiazole + 4-Hydroxy-benzylalcohol in the cytosol_0. thiazole phosphate synthesis, encoded by (kb|g.244851.CDS.3071) and (kb|g.244851.CDS.3296) and unknown genes and (kb|g.244851.CDS.3578).
- H2O + ala-L-glu-L <=> L-Glutamate + L-Alanine in the cytosol_0. aminopeptidase, encoded by ((kb|g.244851.CDS.1825) or (kb|g.244851.CDS.2492)) or (kb|g.244851.CDS.462) or (kb|g.244851.CDS.1827) or (kb|g.244851.CDS.462) or ((kb|g.244851.CDS.3593) or (kb|g.244851.CDS.548)).
- H2O + gly-glu-L <=> L-Glutamate + Glycine in the cytosol_0. aminopeptidase, encoded by ((kb|g.244851.CDS.1825) or (kb|g.244851.CDS.2492)) or (kb|g.244851.CDS.462) or (kb|g.244851.CDS.1827) or (kb|g.244851.CDS.462) or ((kb|g.244851.CDS.3593) or (kb|g.244851.CDS.548)).
- H2O + 2 ATP + 2 L-Glutamine + Hydrogenobyrinate <=> 2 ADP + PPi + 2 L-Glutamate + Hydrogenobyrinate diamide in the cytosol_0. Hydrogenobyrinate  <=> Hydrogenobyrinate a,c diamide, encoded by kb|g.244851.CDS.3792.
- 2-Oxoglutarate + 4-Hydroxy-L-glutamate <=> L-Glutamate + 4-Hydroxy-2-oxoglutarate in the cytosol_0. 4-Hydroxy-L-glutamate:2-oxoglutarate aminotransferase (EC 2.6.1.23), encoded by (kb|g.244851.CDS.4010) or (kb|g.244851.CDS.2801) or (kb|g.244851.CDS.4287) or (kb|g.244851.CDS.4158) or (kb|g.244851.CDS.4355) or (kb|g.244851.CDS.643) or (kb|g.244851.CDS.2925) or (kb|g.244851.CDS.4343).
- ATP + L-Glutamate + 10-Formyltetrahydrofolate => ADP + Phosphate + H+ + 10-Formyl-THF-L-glutamate in the cytosol_0. 10-Formyltetrahydrofolate:L-glutamate ligase (ADP-forming) (EC 6.3.2.12, 6.3.2.17), encoded by (kb|g.244851.CDS.2741) and (kb|g.244851.CDS.2741).
- 35.5403 H2O + 40.1102 ATP + 0.00309647 NAD + 0.00309647 NADP + 0.00309647 CoA + 0.00309647 FAD + 0.00309647 Pyridoxal phosphate + 0.00309647 S-Adenosyl-L-methionine + 0.219088 L-Glutamate + 0.00309647 Heme + 0.00309647 Mn2+ + 0.50987 Glycine + 0.00309647 Zn2+ + 0.427934 L-Alanine + 0.135407 GTP + 0.285438 L-Lysine + 0.200831 L-Aspartate + 0.00309647 GSH + 0.00309647 Sulfate + 0.246697 L-Arginine + 0.0841036 CTP + 0.219088 L-Glutamine + 0.179456 L-Serine + 0.00309647 TPP + 0.00309647 Cu2+ + 0.127801 L-Methionine + 0.0908319 UTP + 0.00309647 Ca2+ + 0.0472019 L-Tryptophan + 0.154519 L-Phenylalanine + 0.120677 L-Tyrosine + 0.0761465 L-Cysteine + 0.00309647 Tetrahydrofolate + 0.00309647 Cl- + 0.375389 L-Leucine + 0.0187034 dATP + 0.00309647 Putrescine + 0.0792636 L-Histidine + 0.184355 L-Proline + 0.200831 L-Asparagine + 0.00309647 Co2+ + 0.352233 L-Valine + 0.211073 L-Threonine + 0.00309647 Calomide + 0.00309647 10-Formyltetrahydrofolate + 0.00309647 K+ + 0.00309647 Riboflavin + 0.0133407 dGTP + 0.00309647 Mg + 0.00309647 Spermidine + 0.241799 L-Isoleucine + 0.00309647 5-Methyltetrahydrofolate + 0.0133407 dCTP + 0.0187034 TTP + 0.00309647 Siroheme + 0.0250106 Bactoprenyl diphosphate + 0.00309647 Fe2+ + 0.00309647 fe3 + 0.00309647 ACP + 0.00309647 2-Demethylmenaquinone 8 + 0.0250106 core oligosaccharide lipid A + 0.00309647 Menaquinone 8 + 0.010648 phosphatidylethanolamine dioctadecanoyl + 0.010648 Phosphatidylglycerol dioctadecanoyl + 0.00309647 Ubiquinone-8 + 0.0250106 Peptidoglycan polymer (n subunits) + 0.010648 Diisoheptadecanoylphosphatidylethanolamine + 0.010648 Dianteisoheptadecanoylphosphatidylethanolamine + 0.010648 Diisoheptadecanoylphosphatidylglycerol + 0.010648 Dianteisoheptadecanoylphosphatidylglycerol + 0.010648 Stearoylcardiolipin (B. subtilis) + 0.010648 Isoheptadecanoylcardiolipin (B. subtilis) + 0.010648 Anteisoheptadecanoylcardiolipin (B. subtilis) + Protein biosynthesis + DNA replication + RNA transcription => 40 ADP + 39.9969 Phosphate + 0.484606 PPi + 40 H+ + 0.00309647 Dimethylbenzimidazole + 0.00309647 Cobinamide + Biomass + 0.00309647 apo-ACP + 0.0250106 Peptidoglycan polymer (n-1 subunits) in the cytosol_0. GramNegativeBiomass auto biomass, no gene assigned.
- Undecaprenyl-diphospho-N-acetylmuramoyl--N-acetylglucosamine-L-ala-D-glu-meso-2-6-diaminopimeloyl-D-ala-D-ala + Peptidoglycan polymer (n-1 subunits) => Bactoprenyl diphosphate + Peptidoglycan polymer (n subunits) in the cytosol_0. Peptidoglycan subunit synthesis, encoded by unknown gene.
- H2O + gly-asp-L <=> Glycine + L-Aspartate in the cytosol_0. aminopeptidase (EC 3.4.13.18), encoded by ((kb|g.244851.CDS.1825) or (kb|g.244851.CDS.2492)) or (kb|g.244851.CDS.462) or (kb|g.244851.CDS.1827) or (kb|g.244851.CDS.462) or ((kb|g.244851.CDS.3593) or (kb|g.244851.CDS.548)).
- H2O + Gly-Cys <=> Glycine + L-Cysteine in the cytosol_0. Gly-Cys aminopeptidase (EC 3.4.11.2), encoded by ((kb|g.244851.CDS.1825) or (kb|g.244851.CDS.2492)) or (kb|g.244851.CDS.462) or (kb|g.244851.CDS.1827) or (kb|g.244851.CDS.462) or ((kb|g.244851.CDS.3593) or (kb|g.244851.CDS.548)).
- H2O + gly-asn-L <=> Glycine + L-Asparagine in the cytosol_0. aminopeptidase, encoded by ((kb|g.244851.CDS.1825) or (kb|g.244851.CDS.2492)) or (kb|g.244851.CDS.462) or (kb|g.244851.CDS.1827) or (kb|g.244851.CDS.462) or ((kb|g.244851.CDS.3593) or (kb|g.244851.CDS.548)).
- H2O + Gly-Leu <=> Glycine + L-Leucine in the cytosol_0. Gly-Leu aminopeptidase (EC 3.4.11.2), encoded by ((kb|g.244851.CDS.1825) or (kb|g.244851.CDS.2492)) or (kb|g.244851.CDS.462) or (kb|g.244851.CDS.1827) or (kb|g.244851.CDS.462) or ((kb|g.244851.CDS.3593) or (kb|g.244851.CDS.548)).
- H2O + L-alanylglycine <=> Glycine + L-Alanine in the cytosol_0. aminopeptidase (EC 3.4.13.18), encoded by ((kb|g.244851.CDS.1825) or (kb|g.244851.CDS.2492)) or (kb|g.244851.CDS.462) or (kb|g.244851.CDS.1827) or (kb|g.244851.CDS.462) or ((kb|g.244851.CDS.3593) or (kb|g.244851.CDS.548)).
- H2O + Gly-Gln <=> Glycine + L-Glutamine in the cytosol_0. aminopeptidase (EC 3.4.13.18), encoded by ((kb|g.244851.CDS.1825) or (kb|g.244851.CDS.2492)) or (kb|g.244851.CDS.462) or (kb|g.244851.CDS.1827) or (kb|g.244851.CDS.462) or ((kb|g.244851.CDS.3593) or (kb|g.244851.CDS.548)).
- H2O + Gly-Phe <=> Glycine + L-Phenylalanine in the cytosol_0. Gly-Phe aminopeptidase (EC 3.4.11.2), encoded by ((kb|g.244851.CDS.1825) or (kb|g.244851.CDS.2492)) or (kb|g.244851.CDS.462) or (kb|g.244851.CDS.1827) or (kb|g.244851.CDS.462) or ((kb|g.244851.CDS.3593) or (kb|g.244851.CDS.548)).
- H2O + Gly-Tyr <=> Glycine + L-Tyrosine in the cytosol_0. Gly-Try aminopeptidase (EC 3.4.11.2), encoded by ((kb|g.244851.CDS.1825) or (kb|g.244851.CDS.2492)) or (kb|g.244851.CDS.462) or (kb|g.244851.CDS.1827) or (kb|g.244851.CDS.462) or ((kb|g.244851.CDS.3593) or (kb|g.244851.CDS.548)).
- H2O + Gly-Met <=> Glycine + L-Methionine in the cytosol_0. aminopeptidase (EC 3.4.13.18), encoded by ((kb|g.244851.CDS.1825) or (kb|g.244851.CDS.2492)) or (kb|g.244851.CDS.462) or (kb|g.244851.CDS.1827) or (kb|g.244851.CDS.462) or ((kb|g.244851.CDS.3593) or (kb|g.244851.CDS.548)).
- H2O + Ala-Gln <=> L-Alanine + L-Glutamine in the cytosol_0. aminopeptidase (EC 3.4.13.18), encoded by ((kb|g.244851.CDS.1825) or (kb|g.244851.CDS.2492)) or (kb|g.244851.CDS.462) or (kb|g.244851.CDS.1827) or (kb|g.244851.CDS.462) or ((kb|g.244851.CDS.3593) or (kb|g.244851.CDS.548)).
- H2O + ala-L-asp-L <=> L-Alanine + L-Aspartate in the cytosol_0. aminopeptidase (EC 3.4.13.18), encoded by ((kb|g.244851.CDS.1825) or (kb|g.244851.CDS.2492)) or (kb|g.244851.CDS.462) or (kb|g.244851.CDS.1827) or (kb|g.244851.CDS.462) or ((kb|g.244851.CDS.3593) or (kb|g.244851.CDS.548)).
- H2O + Ala-His <=> L-Alanine + L-Histidine in the cytosol_0. aminopeptidase (EC 3.4.13.18), encoded by ((kb|g.244851.CDS.1825) or (kb|g.244851.CDS.2492)) or (kb|g.244851.CDS.462) or (kb|g.244851.CDS.1827) or (kb|g.244851.CDS.462) or ((kb|g.244851.CDS.3593) or (kb|g.244851.CDS.548)).
- H2O + LACT <=> D-Glucose + Galactose in the cytosol_0. Lactose galactohydrolase (EC 3.2.1.108, 3.2.1.23), encoded by (kb|g.244851.CDS.155) or (kb|g.244851.CDS.707) or (kb|g.244851.CDS.749) or (kb|g.244851.CDS.2040) or (kb|g.244851.CDS.1577) or (kb|g.244851.CDS.1697) or (kb|g.244851.CDS.802) or (kb|g.244851.CDS.1175) or (kb|g.244851.CDS.1038) or (kb|g.244851.CDS.858) or (kb|g.244851.CDS.2358) or (kb|g.244851.CDS.608) or (kb|g.244851.CDS.713) or (kb|g.244851.CDS.428) or (kb|g.244851.CDS.1894) or (kb|g.244851.CDS.3154) or (kb|g.244851.CDS.582) or (kb|g.244851.CDS.4104) or (kb|g.244851.CDS.3742) or (kb|g.244851.CDS.1314) or (kb|g.244851.CDS.386) or (kb|g.244851.CDS.1686) or (kb|g.244851.CDS.1466) or (kb|g.244851.CDS.379) or (kb|g.244851.CDS.722) or (kb|g.244851.CDS.469) or (kb|g.244851.CDS.2688) or (kb|g.244851.CDS.2056) or (kb|g.244851.CDS.2914) or (kb|g.244851.CDS.1653) or (kb|g.244851.CDS.855) or (kb|g.244851.CDS.448).
- Maltose + Maltohexaose <=> D-Glucose + Maltoheptaose in the cytosol_0. Amylomaltase (maltohexaose) (EC 2.4.1.25), encoded by kb|g.244851.CDS.271.
- H2O + alpha-Methyl-D-glucoside <=> D-Glucose + Methanol in the cytosol_0. beta-glucosidase (methyl-alpha-D-glucoside) (EC 3.2.1.21), encoded by (kb|g.244851.CDS.1904) or (kb|g.244851.CDS.896).
- D-Glucose <=> D-Fructose in the cytosol_0. xylose isomerase (EC 5.3.1.5), encoded by kb|g.244851.CDS.4268.
- ATP + D-Fructose <=> ADP + D-fructose-6-phosphate in the cytosol_0. ATP:D-fructose 6-phosphotransferase (EC 2.7.1.1, 2.7.1.4), encoded by (kb|g.244851.CDS.1039) or (kb|g.244851.CDS.1758).
- D-glucose-6-phosphate <=> D-fructose-6-phosphate in the cytosol_0. D-Glucose-6-phosphate ketol-isomerase (EC 5.3.1.9), encoded by kb|g.244851.CDS.4212.
- D-mannose-6-phosphate <=> D-fructose-6-phosphate in the cytosol_0. D-Mannose-6-phosphate ketol-isomerase (EC 5.3.1.8), encoded by kb|g.244851.CDS.1278.
- H2O + beta-Methylglucoside <=> D-Glucose + Methanol in the cytosol_0. beta-glucosidase (EC 3.2.1.21), encoded by (kb|g.244851.CDS.1904) or (kb|g.244851.CDS.896).
- 24 UDP-glucose + Isopentadecanoyllipoteichoic acid (n=24), linked, unsubstituted <=> 24 UDP + Isopentadecanoyllipoteichoic acid (n=24), linked, glucose substituted in the cytosol_0. isopentadecanoyl-lipoteichoic acid synthesis (n=24), linked, glucose substituted (EC 2.4.1.52), encoded by kb|g.244851.CDS.4021.
- NADH + H+ + 10-methyl-trans-undec-2-enoyl-ACP => NAD + 10-methyl-undecanoyl-ACP in the cytosol_0. 10-methyl-trans-undec-2-enoyl-ACP:NAD+ oxidoreductase (A-specific) (EC 1.3.1.0), encoded by kb|g.244851.CDS.2761.
- H+ + Malonyl-acyl-carrierprotein- + 10-methyl-undecanoyl-ACP => CO2 + ACP + 12-methyl-3-oxo-tridecanoyl-ACP in the cytosol_0. 10-methyl-undecanoyl-ACP:malonyl-[acyl-carrier-protein] C-acyltransferase (decarboxylating) (EC 2.3.1.0), encoded by ((kb|g.244851.CDS.3987) or (kb|g.244851.CDS.273)) and ((kb|g.244851.CDS.1824) or (kb|g.244851.CDS.1410) or (kb|g.244851.CDS.1151)).
- Isobutyryl-CoA + ACP <=> CoA + isobutyryl-ACP in the cytosol_0. 2-methylpropionyl-CoA:[acyl-carrier-protein] transferase (EC 2.3.1.0), encoded by kb|g.244851.CDS.4361.
- H+ + Malonyl-acyl-carrierprotein- + isobutyryl-ACP => CO2 + ACP + 4-methyl-3-oxo-pentanoyl-ACP in the cytosol_0. 2-methylpropionyl-ACP:malonyl-[acyl-carrier-protein] C-acyltransferase (decarboxylating) (EC 2.3.1.0), encoded by ((kb|g.244851.CDS.3987) or (kb|g.244851.CDS.273)) and ((kb|g.244851.CDS.1824) or (kb|g.244851.CDS.1410) or (kb|g.244851.CDS.1151)).
- CoA + 13-methyl-tetra-decanoyl-ACP <=> fa3coa + ACP in the cytosol_0. 13-methyl-tetra-decanoyl-ACP:[acyl-carrier-protein] transferase (EC 2.3.1.0), encoded by kb|g.244851.CDS.4361.
- fa3coa + 1-isopentadecanoyl-sn-glycerol 3-phosphate => CoA + 1,2-diisopentadecanoyl-sn-glycerol 3-phosphate in the cytosol_0. isopentadecanoyl-1-acylglycerol-3-phosphate O-acyltransferase (EC 2.3.1.51), encoded by (kb|g.244851.CDS.1918) or (kb|g.244851.CDS.2380).
- ATP + 1,2-Diisopentadecanoyl-sn-glycerol <=> ADP + 1,2-diisopentadecanoyl-sn-glycerol 3-phosphate in the cytosol_0. isopentadecanoyl-Diacylglycerol kinase (EC 2.7.1.107), encoded by kb|g.244851.CDS.3397.
- CTP + 1,2-diisopentadecanoyl-sn-glycerol 3-phosphate <=> PPi + CDP-1,2-diisopentadecanoylglycerol in the cytosol_0. isopentadecanoyl-phosphatidate cytidylyltransferase (EC 2.7.7.41), encoded by kb|g.244851.CDS.1155.
- L-Serine + CDP-1,2-diisopentadecanoylglycerol => CMP + H+ + Diisopentadecanoylphosphatidylserine in the cytosol_0. isopentadecanoyl-CDPdiacylglycerol-serine O-phosphatidyltransferase (EC 2.7.8.8), encoded by kb|g.244851.CDS.1109.
- 2 H+ + Diisopentadecanoylphosphatidylserine <=> CO2 + Diisopentadecanoylphosphatidylethanolamine in the cytosol_0. isopentadecanoyl-phosphatidylserine decarboxylase (EC 4.1.1.65), encoded by kb|g.244851.CDS.1522.
- Dodecanoyl-ACP + 1-dodecanoyl-sn-glycerol 3-phosphate <=> ACP + 1,2-didodecanoyl-sn-glycerol 3-phosphate in the cytosol_0. 1-tetradecanoyl-sn-glycerol 3-phosphate O-acyltransferase (n-C12:0) (EC 2.3.1.51), encoded by (kb|g.244851.CDS.1918) or (kb|g.244851.CDS.2380).
- CoA + 14-methyl-hexa-decanoyl-ACP <=> fa12coa + ACP in the cytosol_0. 14-methyl-hexa-decanoyl-ACP:[acyl-carrier-protein] transferase (EC 2.3.1.0), encoded by kb|g.244851.CDS.4361.
- fa12coa + 1-anteisoheptadecanoyl-sn-glycerol 3-phosphate => CoA + 1,2-dianteisoheptadecanoyl-sn-glycerol 3-phosphate in the cytosol_0. anteisoheptadecanoyl-1-acylglycerol-3-phosphate O-acyltransferase (EC 2.3.1.51), encoded by (kb|g.244851.CDS.1918) or (kb|g.244851.CDS.2380).
- CTP + 1,2-dianteisoheptadecanoyl-sn-glycerol 3-phosphate <=> PPi + CDP-1,2-dianteisoheptadecanoylglycerol in the cytosol_0. anteisoheptadecanoyl-phosphatidate cytidylyltransferase (EC 2.7.7.41), encoded by kb|g.244851.CDS.1155.
- L-Serine + CDP-1,2-dianteisoheptadecanoylglycerol => CMP + H+ + Dianteisoheptadecanoylphosphatidylserine in the cytosol_0. anteisoheptadecanoyl-CDPdiacylglycerol-serine O-phosphatidyltransferase (EC 2.7.8.8), encoded by kb|g.244851.CDS.1109.
- 2 H+ + Dianteisoheptadecanoylphosphatidylserine <=> CO2 + Dianteisoheptadecanoylphosphatidylethanolamine in the cytosol_0. anteisoheptadecanoyl-phosphatidylserine decarboxylase (EC 4.1.1.65), encoded by kb|g.244851.CDS.1522.
- Glycerol-3-phosphate + CDP-1,2-dianteisoheptadecanoylglycerol => CMP + Dianteisoheptadecanoylphosphatidylglycerophosphate in the cytosol_0. anteisoheptadecanoyl-CDPdiacylglycerol:sn-glycerol-3-phosphate 3-phosphatidyltransferase (EC 2.7.8.5), encoded by unknown gene.
- H2O + Dianteisoheptadecanoylphosphatidylglycerophosphate => Phosphate + H+ + Dianteisoheptadecanoylphosphatidylglycerol in the cytosol_0. anteisoheptadecanoyl-Phosphatidylglycerophosphate phosphohydrolase (EC 3.1.3.27), encoded by unknown gene.
- 2 Dianteisoheptadecanoylphosphatidylglycerol <=> Glycerol + Anteisoheptadecanoylcardiolipin (B. subtilis) in the cytosol_0. anteisoheptadecanoyl-cardiolipin synthase, encoded by (kb|g.244851.CDS.1633) or (kb|g.244851.CDS.1927).
- 2 Diisopentadecanoylphosphatidylglycerol <=> Glycerol + Isopentadecanoylcardiolipin (B. subtilis) in the cytosol_0. isopentadecanoyl-cardiolipin synthase, encoded by (kb|g.244851.CDS.1633) or (kb|g.244851.CDS.1927).
- 2 Phosphatidylglycerol dihexadecanoyl <=> Glycerol + Palmitoylcardiolipin (B. subtilis) in the cytosol_0. palmitoyl-cardiolipin synthase, encoded by (kb|g.244851.CDS.1633) or (kb|g.244851.CDS.1927).
- 2 Diisoheptadecanoylphosphatidylglycerol <=> Glycerol + Isoheptadecanoylcardiolipin (B. subtilis) in the cytosol_0. isoheptadecanoyl-cardiolipin synthase, encoded by (kb|g.244851.CDS.1633) or (kb|g.244851.CDS.1927).
- H2O + Glycerophosphoglycerol <=> Glycerol-3-phosphate + Glycerol in the cytosol_0. Glycerophosphodiester phosphodiesterase (Glycerophosphoglycerol) (EC 3.1.4.46), encoded by (kb|g.244851.CDS.843) or (kb|g.244851.CDS.1232).
- Glycerol-3-phosphate + fa12coa => CoA + 1-anteisoheptadecanoyl-sn-glycerol 3-phosphate in the cytosol_0. anteisoheptadecanoyl-glycerol-3-phosphate O-acyltransferase (EC 2.3.1.15), encoded by unknown gene.
- H+ + Glycerol-3-phosphate + ocdca => H2O + 1-octadecanoyl-sn-glycerol 3-phosphate in the cytosol_0. Lysophospholipase L1 (2-acylglycerophosphotidate, n-C18:0) (periplasm) (EC 3.1.1.5), encoded by unknown gene.
- Octadecanoyl-ACP + 1-octadecanoyl-sn-glycerol 3-phosphate <=> ACP + 1,2-dioctadecanoyl-sn-glycerol 3-phosphate in the cytosol_0. 1-octadecanoyl-sn-glycerol 3-phosphate O-acyltransferase (n-C18:0) (EC 2.3.1.51), encoded by (kb|g.244851.CDS.1918) or (kb|g.244851.CDS.2380).
- CoA + Octodecanoyl-ACP <=> strcoa + ACP in the cytosol_0. stearyl-ACP:[acyl-carrier-protein] transferase (EC 2.3.1.3), encoded by kb|g.244851.CDS.4361.
- strcoa + 1-octadecanoyl-sn-glycerol 3-phosphate => CoA + 1,2-dioctadecanoyl-sn-glycerol 3-phosphate in the cytosol_0. stearoyl-1-acylglycerol-3-phosphate O-acyltransferase (EC 2.3.1.51), encoded by (kb|g.244851.CDS.1918) or (kb|g.244851.CDS.2380).
- CTP + 1,2-dioctadecanoyl-sn-glycerol 3-phosphate <=> PPi + CDP-1,2-dioctadecanoylglycerol in the cytosol_0. CDP-diacylglycerol synthetase (n-C18:0) (EC 2.7.7.41), encoded by kb|g.244851.CDS.1155.
- L-Serine + CDP-1,2-dioctadecanoylglycerol => CMP + H+ + phosphatidylserine dioctadecanoyl in the cytosol_0. Phosphatidylserine syntase (n-C18:0) (EC 2.7.8.8), encoded by kb|g.244851.CDS.1109.
- 2 H+ + phosphatidylserine dioctadecanoyl <=> CO2 + phosphatidylethanolamine dioctadecanoyl in the cytosol_0. Phosphatidylserine decarboxylase (n-C18:0) (EC 4.1.1.65), encoded by kb|g.244851.CDS.1522.
- ATP + 1,2-Diacyl-sn-glycerol dioctadecanoyl <=> ADP + 1,2-dioctadecanoyl-sn-glycerol 3-phosphate in the cytosol_0. diacylglycerol kinase (n-C18:0) (EC 2.7.1.107), encoded by kb|g.244851.CDS.3397.
- Isovaleryl-CoA + ACP <=> CoA + isovaleryl-ACP in the cytosol_0. 3-methylbutanoyl-CoA:[acyl-carrier-protein] transferase (EC 2.3.1.0), encoded by kb|g.244851.CDS.4361.
- H+ + Malonyl-acyl-carrierprotein- + isovaleryl-ACP => CO2 + ACP + 5-methyl-3-oxo-hexanoyl-ACP in the cytosol_0. 3-methylbutanoyl-ACP:malonyl-[acyl-carrier-protein] C-acyltransferase (decarboxylating) (EC 2.3.1.0), encoded by ((kb|g.244851.CDS.3987) or (kb|g.244851.CDS.273)) and ((kb|g.244851.CDS.1824) or (kb|g.244851.CDS.1410) or (kb|g.244851.CDS.1151)).
- CoA + 14-methyl-pentadecanoyl-ACP <=> fa6coa + ACP in the cytosol_0. 14-methyl-pentadecanoyl-ACP:[acyl-carrier-protein] transferase (EC 2.3.1.0), encoded by kb|g.244851.CDS.4361.
- fa6coa + 1-isohexadecanoyl-sn-glycerol 3-phosphate => CoA + 1,2-diisohexadecanoyl-sn-glycerol 3-phosphate in the cytosol_0. isohexadecanoyl-1-acylglycerol-3-phosphate O-acyltransferase (EC 2.3.1.51), encoded by (kb|g.244851.CDS.1918) or (kb|g.244851.CDS.2380).
- CTP + 1,2-diisohexadecanoyl-sn-glycerol 3-phosphate <=> PPi + CDP-1,2-diisohexadecanoylglycerol in the cytosol_0. isohexadecanoyl-phosphatidate cytidylyltransferase (EC 2.7.7.41), encoded by kb|g.244851.CDS.1155.
- L-Serine + CDP-1,2-diisohexadecanoylglycerol => CMP + H+ + Diisohexadecanoylphosphatidylserine in the cytosol_0. isohexadecanoyl-CDPdiacylglycerol-serine O-phosphatidyltransferase (EC 2.7.8.8), encoded by kb|g.244851.CDS.1109.
- 2 H+ + Diisohexadecanoylphosphatidylserine <=> CO2 + Diisohexadecanoylphosphatidylethanolamine in the cytosol_0. isohexadecanoyl-phosphatidylserine decarboxylase (EC 4.1.1.65), encoded by kb|g.244851.CDS.1522.
- ATP + 1,2-Diisohexadecanoyl-sn-glycerol <=> ADP + 1,2-diisohexadecanoyl-sn-glycerol 3-phosphate in the cytosol_0. isohexadecanoyl-Diacylglycerol kinase (EC 2.7.1.107), encoded by kb|g.244851.CDS.3397.
- CoA + 12-methyl-tridecanoyl-ACP <=> fa1coa + ACP in the cytosol_0. 12-methyl-tridecanoyl-ACP:[acyl-carrier-protein] transferase (EC 2.3.1.0), encoded by kb|g.244851.CDS.4361.
- fa1coa + 1-isotetradecanoyl-sn-glycerol 3-phosphate => CoA + 1,2-diisotetradecanoyl-sn-glycerol 3-phosphate in the cytosol_0. isotetradecanoyl-1-acylglycerol-3-phosphate O-acyltransferase (EC 2.3.1.51), encoded by (kb|g.244851.CDS.1918) or (kb|g.244851.CDS.2380).
- ATP + 1,2-Diisotetradecanoyl-sn-glycerol <=> ADP + 1,2-diisotetradecanoyl-sn-glycerol 3-phosphate in the cytosol_0. isotetradecanoyl-Diacylglycerol kinase (EC 2.7.1.107), encoded by kb|g.244851.CDS.3397.
- CTP + 1,2-diisotetradecanoyl-sn-glycerol 3-phosphate <=> PPi + CDP-1,2-diisotetradecanoylglycerol in the cytosol_0. isotetradecanoyl-phosphatidate cytidylyltransferase (EC 2.7.7.41), encoded by kb|g.244851.CDS.1155.
- L-Serine + CDP-1,2-diisotetradecanoylglycerol => CMP + H+ + Diisotetradecanoylphosphatidylserine in the cytosol_0. isotetradecanoyl-CDPdiacylglycerol-serine O-phosphatidyltransferase (EC 2.7.8.8), encoded by kb|g.244851.CDS.1109.
- 2 H+ + Diisotetradecanoylphosphatidylserine <=> CO2 + Diisotetradecanoylphosphatidylethanolamine in the cytosol_0. isotetradecanoyl-phosphatidylserine decarboxylase (EC 4.1.1.65), encoded by kb|g.244851.CDS.1522.
- CoA + 12-methyl-tetra-decanoyl-ACP <=> fa4coa + ACP in the cytosol_0. 12-methyl-tetra-decanoyl-ACP:[acyl-carrier-protein] transferase (EC 2.3.1.0), encoded by kb|g.244851.CDS.4361.
- fa4coa + 1-anteisopentadecanoyl-sn-glycerol 3-phosphate => CoA + 1,2-dianteisopentadecanoyl-sn-glycerol 3-phosphate in the cytosol_0. anteisopentadecanoyl-1-acylglycerol-3-phosphate O-acyltransferase (EC 2.3.1.51), encoded by (kb|g.244851.CDS.1918) or (kb|g.244851.CDS.2380).
- ATP + 1,2-Dianteisopentadecanoyl-sn-glycerol <=> ADP + 1,2-dianteisopentadecanoyl-sn-glycerol 3-phosphate in the cytosol_0. anteisopentadecanoyl-Diacylglycerol kinase (EC 2.7.1.107), encoded by kb|g.244851.CDS.3397.
- CTP + 1,2-dianteisopentadecanoyl-sn-glycerol 3-phosphate <=> PPi + CDP-1,2-dianteisopentadecanoylglycerol in the cytosol_0. anteisopentadecanoyl-phosphatidate cytidylyltransferase (EC 2.7.7.41), encoded by kb|g.244851.CDS.1155.
- L-Serine + CDP-1,2-dianteisopentadecanoylglycerol => CMP + H+ + Dianteisopentadecanoylphosphatidylserine in the cytosol_0. anteisopentadecanoyl-CDPdiacylglycerol-serine O-phosphatidyltransferase (EC 2.7.8.8), encoded by kb|g.244851.CDS.1109.
- 2 H+ + Dianteisopentadecanoylphosphatidylserine <=> CO2 + Dianteisopentadecanoylphosphatidylethanolamine in the cytosol_0. anteisopentadecanoyl-phosphatidylserine decarboxylase (EC 4.1.1.65), encoded by kb|g.244851.CDS.1522.
- 2-Methylbutyryl-CoA + ACP <=> CoA + 2-methylbutyryl-ACP in the cytosol_0. 2-methylbutanoyl-CoA:[acyl-carrier-protein] transferase (EC 2.3.1.0), encoded by kb|g.244851.CDS.4361.
- H+ + Malonyl-acyl-carrierprotein- + 2-methylbutyryl-ACP => CO2 + ACP + 4-methyl-3-oxo-hexanoyl-ACP in the cytosol_0. 4-methyl-3-oxo-hexanoyl-ACP:malonyl-[acyl-carrier-protein] C-acyltransferase (decarboxylating) (EC 2.3.1.0), encoded by ((kb|g.244851.CDS.3987) or (kb|g.244851.CDS.273)) and ((kb|g.244851.CDS.1824) or (kb|g.244851.CDS.1410) or (kb|g.244851.CDS.1151)).
- CoA + Myristoyl-ACP <=> Myristoyl-CoA + ACP in the cytosol_0. tetradecanoyl-ACP:[acyl-carrier-protein] transferase, encoded by kb|g.244851.CDS.4361.
- Myristoyl-CoA + 1-tetradecanoyl-sn-glycerol 3-phosphate => CoA + 1,2-ditetradecanoyl-sn-glycerol 3-phosphate in the cytosol_0. myristoyl-1-acylglycerol-3-phosphate O-acyltransferase (EC 2.3.1.51), encoded by (kb|g.244851.CDS.1918) or (kb|g.244851.CDS.2380).
- ATP + 1,2-Diacyl-sn-glycerol ditetradecanoyl <=> ADP + 1,2-ditetradecanoyl-sn-glycerol 3-phosphate in the cytosol_0. diacylglycerol kinase (n-C14:0) (EC 2.7.1.107), encoded by kb|g.244851.CDS.3397.
- CTP + 1,2-ditetradecanoyl-sn-glycerol 3-phosphate <=> PPi + CDP-1,2-ditetradecanoylglycerol in the cytosol_0. CDP-diacylglycerol synthetase (n-C14:0) (EC 2.7.7.41), encoded by kb|g.244851.CDS.1155.
- L-Serine + CDP-1,2-ditetradecanoylglycerol => CMP + H+ + phosphatidylserine ditetradecanoyl in the cytosol_0. Phosphatidylserine syntase (n-C14:0) (EC 2.7.8.8), encoded by kb|g.244851.CDS.1109.
- 2 H+ + phosphatidylserine ditetradecanoyl <=> CO2 + phosphatidylethanolamine ditetradecanoyl in the cytosol_0. Phosphatidylserine decarboxylase (n-C14:0) (EC 4.1.1.65), encoded by kb|g.244851.CDS.1522.
- CoA + 15-methyl-hexa-decanoyl-ACP <=> fa11coa + ACP in the cytosol_0. 15-methyl-hexa-decanoyl-ACP:[acyl-carrier-protein] transferase (EC 2.3.1.0), encoded by kb|g.244851.CDS.4361.
- fa11coa + 1-isoheptadecanoyl-sn-glycerol 3-phosphate => CoA + 1,2-diisoheptadecanoyl-sn-glycerol 3-phosphate in the cytosol_0. isoheptadecanoyl-1-acylglycerol-3-phosphate O-acyltransferase (EC 2.3.1.51), encoded by (kb|g.244851.CDS.1918) or (kb|g.244851.CDS.2380).
- ATP + 1,2-Diisoheptadecanoyl-sn-glycerol <=> ADP + 1,2-diisoheptadecanoyl-sn-glycerol 3-phosphate in the cytosol_0. isoheptadecanoyl-Diacylglycerol kinase (EC 2.7.1.107), encoded by kb|g.244851.CDS.3397.
- CTP + 1,2-diisoheptadecanoyl-sn-glycerol 3-phosphate <=> PPi + CDP-1,2-diisoheptadecanoylglycerol in the cytosol_0. isoheptadecanoyl-phosphatidate cytidylyltransferase (EC 2.7.7.41), encoded by kb|g.244851.CDS.1155.
- L-Serine + CDP-1,2-diisoheptadecanoylglycerol => CMP + H+ + Diisoheptadecanoylphosphatidylserine in the cytosol_0. isoheptadecanoyl-CDPdiacylglycerol-serine O-phosphatidyltransferase (EC 2.7.8.8), encoded by kb|g.244851.CDS.1109.